Pathway: Ascorbate and aldarate metabolism - Yersinia enterocolitica subsp. palearctica Y11 (serotype:0:3)
KEGG pathway yey00053
Organism: Yersinia enterocolitica subsp. palearctica Y11 (serotype:0:3) (Prokaryotes > Bacteria > Enterobacteria > Yersinia)
Genes are placed on KEGG's reference pathway by orthology. The organism may not use every step.
Class: Metabolism > Carbohydrate metabolism

Reactions
  UDP-glucose => UDP-glucuronate. UDP-glucose + H2O + 2 NAD+ <=> UDP-glucuronate + 2 NADH + 2 H+ (R00286, EC 1.1.1.22). Catalysed by UDPglucose 6-dehydrogenase: Y11_11051.
  Ascorbate => L-Ascorbate 6-phosphate. Protein N(pi)-phospho-L-histidine + Ascorbate <=> Protein histidine + L-Ascorbate 6-phosphate (R07671, EC 2.7.1.194). Catalysed by ascorbate PTS system EIIA or EIIAB component: Y11_02011; ascorbate PTS system EIIB component: Y11_02001; ascorbate PTS system EIIC component: Y11_01991.
  L-Ribulose 5-phosphate <=> D-Xylulose 5-phosphate (R05850, EC 5.1.3.4). Catalysed by L-ribulose-5-phosphate 4-epimerase: Y11_10451.
